Cardiolipin Biosynthesis CL(22:5(4Z,7Z,10Z,13Z,16Z)/22:6(4Z,7Z,10Z,13Z,16Z,19Z)/22:6(4Z,7Z,10Z,13Z,16Z,19Z)/16:1(9Z)) (SMP0095500, PW096521)

Organism: Rattus norvegicus
Category: Metabolic

Description:
Cardiolipin (CL) is an important component of the inner mitochondrial membrane where it constitutes about 20% of the total lipid composition. It is essential for the optimal function of numerous enzymes that are involved in mitochondrial energy metabolism (Wikipedia). Cardiolipin biosynthesis occurs mainly in the mitochondria, but there also exists an alternative synthesis route for CDP-diacylglycerol that takes place in the endoplasmic reticulum. This second route may supplement this pathway. All membrane-localized enzymes are coloured dark green in the image. First, dihydroxyacetone phosphate (or glycerone phosphate) from glycolysis is used by the cytosolic enzyme glycerol-3-phosphate dehydrogenase [NAD(+)] to synthesize sn-glycerol 3-phosphate. Second, the mitochondrial outer membrane enzyme glycerol-3-phosphate acyltransferase esterifies an acyl-group to the sn-1 position of sn-glycerol 3-phosphate to form 1-acyl-sn-glycerol 3-phosphate (lysophosphatidic acid or LPA). Third, the enzyme 1-acyl-sn-glycerol-3-phosphate acyltransferase converts LPA into phosphatidic acid (PA or 1,2-diacyl-sn-glycerol 3-phosphate) by esterifying an acyl-group to the sn-2 position of the glycerol backbone. PA is then transferred to the inner mitochondrial membrane to continue cardiolipin synthesis. Fourth, magnesium-dependent phosphatidate cytidylyltransferase catalyzes the conversion of PA into CDP-diacylglycerol. Fifth, CDP-diacylglycerol--glycerol-3-phosphate 3-phosphatidyltransferase synthesizes phosphatidylglycerophosphate (PGP). Sixth, phosphatidylglycerophosphatase and protein-tyrosine phosphatase dephosphorylates PGP to form phosphatidylglycerol (PG). Last, cardiolipin synthase catalyzes the synthesis of cardiolipin by transferring a phosphatidyl group from a second CDP-diacylglycerol to PG. It requires a divalent metal cation cofactor.

Proteins:
Phosphatidate cytidylyltransferase (Cds2, G3V8W2); Phosphatidylglycerophosphatase and protein-tyrosine phosphatase 1 (Ptpmt1, G3V7B6); CDP-diacylglycerol--glycerol-3-phosphate 3-phosphatidyltransferase (Pgs1, D4A5W8); Cardiolipin synthase (CMP-forming) (Crls1, Q5U2V5); Glycerol-3-phosphate dehydrogenase [NAD(+)] (Gpd1l, D3ZAP9); Glycerol-3-phosphate acyltransferase 2, mitochondrial (Gpat2, D3ZI76); 1-acylglycerol-3-phosphate O-acyltransferase 1

Metabolites:
CDP-DG(22:5(4Z,7Z,10Z,13Z,16Z)/22:6(4Z,7Z,10Z,13Z,16Z,19Z)); CDP-DG(22:6(4Z,7Z,10Z,13Z,16Z,19Z)/16:1(9Z)); CL(22:5(4Z,7Z,10Z,13Z,16Z)/22:6(4Z,7Z,10Z,13Z,16Z,19Z)/22:6(4Z,7Z,10Z,13Z,16Z,19Z)/16:1(9Z)); Coenzyme A; Cytidine monophosphate; Cytidine triphosphate; Dihydroxyacetone phosphate; Docosahexaenoyl-CoA; Glycerol 3-phosphate; Hydrogen Ion; LPA(22:5(4Z,7Z,10Z,13Z,16Z)/0:0); NAD; NADH; Osbondoyl-CoA; PA(22:5(4Z,7Z,10Z,13Z,16Z)/22:6(4Z,7Z,10Z,13Z,16Z,19Z)); PG(22:5(4Z,7Z,10Z,13Z,16Z)/22:6(4Z,7Z,10Z,13Z,16Z,19Z)); PGP(22:5(4Z,7Z,10Z,13Z,16Z)/22:6(4Z,7Z,10Z,13Z,16Z,19Z)); Phosphate; Pyrophosphate; Water

Reactions and transport:
1. NADH + Dihydroxyacetone phosphate + Hydrogen Ion => NAD + Glycerol 3-phosphate; catalysed by Glycerol-3-phosphate dehydrogenase [NAD(+)], cytoplasmic (Gpd1l)
2. Osbondoyl-CoA + Glycerol 3-phosphate => Coenzyme A + LPA(22:5(4Z,7Z,10Z,13Z,16Z)/0:0); catalysed by Glycerol-3-phosphate acyltransferase 2, mitochondrial (Gpat2)
3. Docosahexaenoyl-CoA + LPA(22:5(4Z,7Z,10Z,13Z,16Z)/0:0) => Coenzyme A + PA(22:5(4Z,7Z,10Z,13Z,16Z)/22:6(4Z,7Z,10Z,13Z,16Z,19Z)); catalysed by 1-acylglycerol-3-phosphate O-acyltransferase 1
4. Transport: PA(22:5(4Z,7Z,10Z,13Z,16Z)/22:6(4Z,7Z,10Z,13Z,16Z,19Z)) [Mitochondrial Outer Membrane] => PA(22:5(4Z,7Z,10Z,13Z,16Z)/22:6(4Z,7Z,10Z,13Z,16Z,19Z)) [Mitochondrial Inner Membrane]
5. Cytidine triphosphate + PA(22:5(4Z,7Z,10Z,13Z,16Z)/22:6(4Z,7Z,10Z,13Z,16Z,19Z)) => Pyrophosphate + CDP-DG(22:5(4Z,7Z,10Z,13Z,16Z)/22:6(4Z,7Z,10Z,13Z,16Z,19Z)); catalysed by Phosphatidate cytidylyltransferase (Cds2); EC 2.7.7.41
6. CDP-DG(22:5(4Z,7Z,10Z,13Z,16Z)/22:6(4Z,7Z,10Z,13Z,16Z,19Z)) + Glycerol 3-phosphate => Cytidine monophosphate + PGP(22:5(4Z,7Z,10Z,13Z,16Z)/22:6(4Z,7Z,10Z,13Z,16Z,19Z)); catalysed by CDP-diacylglycerol--glycerol-3-phosphate 3-phosphatidyltransferase (Pgs1); EC 2.7.8.5
7. Water + PGP(22:5(4Z,7Z,10Z,13Z,16Z)/22:6(4Z,7Z,10Z,13Z,16Z,19Z)) => PG(22:5(4Z,7Z,10Z,13Z,16Z)/22:6(4Z,7Z,10Z,13Z,16Z,19Z)) + Phosphate; catalysed by Phosphatidylglycerophosphatase and protein-tyrosine phosphatase 1 (Ptpmt1)
8. PG(22:5(4Z,7Z,10Z,13Z,16Z)/22:6(4Z,7Z,10Z,13Z,16Z,19Z)) + CDP-DG(22:6(4Z,7Z,10Z,13Z,16Z,19Z)/16:1(9Z)) => Cytidine monophosphate + CL(22:5(4Z,7Z,10Z,13Z,16Z)/22:6(4Z,7Z,10Z,13Z,16Z,19Z)/22:6(4Z,7Z,10Z,13Z,16Z,19Z)/16:1(9Z)); catalysed by Cardiolipin synthase (CMP-forming) (Crls1)

Linked pathways:
Glycolysis via Dihydroxyacetone phosphate